Nostoc-punctiforme (paromita98/RECONSTRUCTION-OF-GENOME-SCALE-METABOLIC-MODEL): pyrimidine deoxyribonucleosides degradation
Organism: Nostoc punctiforme
6 reactions and 1 gene.

- H2O + H+ + Cytidine => NH3 + Uridine in the cytosol. Cytidine aminohydrolase (EC 3.5.4.5, 3.5.4.14), no gene assigned. KEGG R01878; MetaNetX MNXR97039.
- Phosphate + Deoxyguanosine <=> Guanine + deoxyribose-1-phosphate in the cytosol. Deoxyguanosine:orthophosphate ribosyltransferase (EC 2.4.2.1), encoded by NC_010628_1_89996_89238. KEGG R01969; MetaNetX MNXR103346.
- Phosphate + Deoxyuridine <=> Uracil + deoxyribose-1-phosphate in the cytosol. deoxyuridine:orthophosphate 2-deoxy-D-ribosyltransferase (EC 2.4.2.1), encoded by NC_010628_1_89996_89238. KEGG R02484; MetaNetX MNXR97818.
- Phosphate + Deoxyinosine <=> HYXN + deoxyribose-1-phosphate in the cytosol. Deoxyinosine:orthophosphate ribosyltransferase (EC 2.4.2.1), encoded by NC_010628_1_89996_89238. KEGG R02748; MetaNetX MNXR103348.
- H2O + H+ + Deoxycytidine => NH3 + Deoxyuridine in the cytosol. Deoxycytidine aminohydrolase (EC 3.5.4.5, 3.5.4.14), no gene assigned. KEGG R02485; MetaNetX MNXR97207.
- H2O + H+ + 5'-Deoxy-5-fluorocytidine => NH3 + Doxifluridine in the cytosol. 5'-deoxy-5-fluorocytidine aminohydrolase (EC 3.5.4.5, 3.5.4.14), no gene assigned. KEGG R08221; MetaNetX MNXR111785.